Pathway: Nitrogen cycle - Gordonia sihwensis
KEGG pathway gsi01310
Organism: Gordonia sihwensis (Prokaryotes > Bacteria > Actinomycetota > Gordonia)
Genes are placed on KEGG's reference pathway by orthology. The organism may not use every step.
Class: Pathway map

Dissimilatory nitrate reduction, nitrate => ammonia (module M00530, complete in this genome)
1) Nitrate => Nitrite. Nitrite + Acceptor + H2O <=> Nitrate + Reduced acceptor (R00798, EC 1.7.99.-). Catalysed by nitrate reductase / nitrite oxidoreductase, alpha subunit: P5P27_14945; nitrate reductase / nitrite oxidoreductase, beta subunit: narH (P5P27_14950); nitrate reductase gamma subunit: narI (P5P27_14960). Alternatively: Nitrate + Hydroquinone <=> Nitrite + Quinone + H2O (R09497, EC 1.7.5.1). Catalysed by nitrate reductase / nitrite oxidoreductase, alpha subunit: P5P27_14945; nitrate reductase / nitrite oxidoreductase, beta subunit: narH; nitrate reductase gamma subunit: narI.
2) Nitrite => Ammonia. Ammonia + 3 NAD+ + 2 H2O <=> Nitrite + 3 NADH + 3 H+ (R00787, EC 1.7.1.15). Catalysed by nitrite reductase (NADH) large subunit: nirB (P5P27_07125); nitrite reductase (NADH) small subunit: nirD (P5P27_07120).

Modules complete in this genome
- Dissimilatory nitrate reduction, nitrate => ammonia (M00530)
